2702.333 (emmamglass/Gardnerella_Pangenome): Alanine, aspartate and glutamate metabolism
Organism: Gardnerella vaginalis
12 reactions and 17 genes.
The model file names no subsystems; reactions are grouped by the subsystem or pathway that their identifiers have in BiGG, VMH, KEGG or MetaCyc, so a group may be only a fragment of its pathway.
The model names genes by KEGG entries, such as dms:E8L03_11935. These are probably homologs, not this organism's own genes.

- NADP + 2 L-Glutamate <=> NADPH + 2-Oxoglutarate + L-Glutamine + H+ in the cytosol. GOGAT (EC 1.4.1.13), encoded by dms:E8L03_11935 or mcg:GL4_3123.
- H2O + NADP + L-Glutamate <=> NADPH + NH3 + 2-Oxoglutarate + H+ in the cytosol. Glutamate Dehydrogenase 2 (EC 1.4.1.3, 1.4.1.4), encoded by dms:E8L03_11935 or mcg:GL4_3123.
- 2-Oxoglutarate + L-Alanine <=> Pyruvate + L-Glutamate in the cytosol. ALT (EC 2.6.1.2), encoded by gva:HMPREF0424_1311 or gva:HMPREF0424_0819.
- ATP + NH3 + L-Glutamate => ADP + Phosphate + L-Glutamine + H+ in the cytosol. Glutamate-Ammonia Ligase (EC 6.3.1.2), encoded by gva:HMPREF0424_1140 or gva:HMPREF0424_1112.
- H2O + L-Glutamine => NH3 + L-Glutamate in the cytosol. GLUN (EC 3.5.1.2, 3.5.1.38, 6.3.5.4), encoded by gva:HMPREF0424_0917 or haxi:HAALTHF_04080n or gva:HMPREF0424_0918.
- L-Glutamine + D-fructose-6-phosphate <=> L-Glutamate + D-Glucosamine phosphate in the cytosol. Glucosamine--Fructose-6-Phosphate Aminotransferase (Isomerizing) (EC 2.6.1.16), encoded by gva:HMPREF0424_1065.
- 2-Oxoglutarate + L-Aspartate <=> L-Glutamate + Oxaloacetate in the cytosol. 2-oxoglutarate-glutamate aminotransferase (EC 2.6.1.1), encoded by gva:HMPREF0424_1220.
- H2O + ATP + L-Aspartate + L-Glutamine => PPi + AMP + L-Glutamate + 2 H+ + L-Asparagine in the cytosol. AS (EC 6.3.5.4), encoded by gva:HMPREF0424_0474.
- L-Asparagine + H2O => NH3 + L-Aspartate in the cytosol. ASNN (EC 3.5.1.1, 3.5.1.38), encoded by frc:KX01_641.
- Citrulline + ATP + L-Aspartate => L-Argininosuccinate + PPi + AMP + 2 H+ in the cytosol. ARGSS (EC 6.3.4.5), encoded by gva:HMPREF0424_0674.
- L-Argininosuccinate <=> L-Arginine + Fumarate in the cytosol. 2-(Nomega-L-arginino)succinate arginine-lyase (fumarate-forming) (EC 4.3.2.1), encoded by cbol:CGC65_22565 or gva:HMPREF0424_0675.
- L-Aspartate <=> D-Aspartate in the cytosol. Aspartate Racemase (EC 5.1.1.13), encoded by gva:HMPREF0424_0465.